One subsystem of Path2Models BMID000000142365, a genome-scale metabolic model of Escherichia coli LF82: 29 reactions and 17 genes.
The model assigns no subsystems; reactions are grouped by the KEGG pathway of their KEGG reaction, so a group may be only a fragment of its pathway. Arrows are two-way because the pipeline did not curate directions.

reaction | equation | compartment | EC | gene rule | PMID
Palmitoyl-CoA:oxygen 2-oxidoreductase | H(+) + palmitoyl-CoA + FAD <=> H(+) + FADH2 + (E)-hexadec-2-enoyl-CoA | intracellular | 1.3.3.6, 1.3.8.7, 1.3.8.8, 1.3.8.9, 1.3.99.-, 1.3.99.13, 1.3.99.3 | LF82_0616 | -
(S)-3-Hydroxyhexadecanoyl-CoA hydro-lyase | H2O + (E)-hexadec-2-enoyl-CoA <=> (S)-3-hydroxypalmitoyl-CoA | intracellular | 4.2.1.17, 4.2.1.74 | LF82_0614 or LF82_0619 | -
(S)-3-Hydroxyhexadecanoyl-CoA:NAD+ oxidoreductase | H(+) + NADH(2-) + 3-oxopalmitoyl-CoA(4-) <=> NAD(+) + (S)-3-hydroxypalmitoyl-CoA | intracellular | 1.1.1.211, 1.1.1.35 | LF82_0614 or LF82_0619 | -
(S)-3-Hydroxybutanoyl-CoA:NAD+ oxidoreductase | H(+) + NADH(2-) + acetoacetyl-CoA(4-) <=> (S)-3-hydroxybutanoyl-CoA(4-) + NAD(+) | intracellular | 1.1.1.157, 1.1.1.211, 1.1.1.35 | LF82_0614 or LF82_0619 | -
(S)-3-Hydroxybutanoyl-CoA hydro-lyase | H2O + crotonoyl-CoA(4-) <=> (S)-3-hydroxybutanoyl-CoA(4-) | intracellular | 4.2.1.-, 4.2.1.116, 4.2.1.17, 4.2.1.55 | LF82_0614 or LF82_0619 | -
(S)-3-Hydroxybutanoyl-CoA 3-epimerase | (R)-3-hydroxybutanoyl-CoA(4-) <=> (S)-3-hydroxybutanoyl-CoA(4-) | intracellular | 5.1.2.3 | LF82_0614 or LF82_0619 | -
(S)-hydroxyhexanoyl-CoA:NAD+ oxidoreductase | H(+) + NADH(2-) + 3-oxohexanoyl-CoA <=> (S)-3-hydroxyhexanoyl-CoA + NAD(+) | intracellular | 1.1.1.211, 1.1.1.35 | LF82_0614 or LF82_0619 | -
(S)-Hydroxyhexanoyl-CoA hydro-lyase | H2O + trans-hex-2-enoyl-CoA <=> (S)-3-hydroxyhexanoyl-CoA | intracellular | 4.2.1.-, 4.2.1.17, 4.2.1.74 | LF82_0614 or LF82_0619 | -
(S)-hydroxyoctanoyl-CoA:NAD+ oxidoreductase | H(+) + NADH(2-) + 3-oxooctanoyl-CoA <=> (S)-3-hydroxyoctanoyl-CoA + NAD(+) | intracellular | 1.1.1.211, 1.1.1.35 | LF82_0614 or LF82_0619 | -
(S)-Hydroxyoctanoyl-CoA hydro-lyase | H2O + trans-oct-2-enoyl-CoA <=> (S)-3-hydroxyoctanoyl-CoA | intracellular | 4.2.1.17, 4.2.1.74 | LF82_0614 or LF82_0619 | -
(S)-hydroxydecanoyl-CoA:NAD+ oxidoreductase | H(+) + NADH(2-) + 3-oxodecanoyl-CoA <=> (S)-3-hydroxydecanoyl-CoA + NAD(+) | intracellular | 1.1.1.211, 1.1.1.35 | LF82_0614 or LF82_0619 | -
(S)-Hydroxydecanoyl-CoA hydro-lyase | H2O + trans-dec-2-enoyl-CoA <=> (S)-3-hydroxydecanoyl-CoA | intracellular | 4.2.1.17, 4.2.1.74 | LF82_0614 or LF82_0619 | -
(S)-3-hydroxydodecanoyl-CoA:NAD+ oxidoreductase | H(+) + NADH(2-) + 3-oxolauroyl-CoA <=> (S)-3-hydroxylauroyl-CoA + NAD(+) | intracellular | 1.1.1.211, 1.1.1.35 | LF82_0614 or LF82_0619 | -
(S)-3-Hydroxydodecanoyl-CoA hydro-lyase | H2O + trans-dodec-2-enoyl-CoA(4-) <=> (S)-3-hydroxylauroyl-CoA | intracellular | 4.2.1.17, 4.2.1.74 | LF82_0614 or LF82_0619 | -
primary_alcohol:NAD+ oxidoreductase | H(+) + NADH(2-) + aldehyde <=> NAD(+) + a primary alcohol | intracellular | 1.1.1.1, 1.1.1.71 | LF82_0035 or LF82_0036 or LF82_0737 or LF82_3344 or MetaCyc_GJE3_624_MONOMER or MetaCyc_GJE3_3050_MONOMER or MetaCyc_GJE3_3646_MONOMER | -
(S)-3-Hydroxytetradecanoyl-CoA:NAD+ oxidoreductase | H(+) + NADH(2-) + 3-oxotetradecanoyl-CoA <=> (S)-3-hydroxytetradecanoyl-CoA + NAD(+) | intracellular | 1.1.1.211, 1.1.1.35 | LF82_0614 or LF82_0619 | -
(S)-3-Hydroxytetradecanoyl-CoA hydro-lyase | H2O + trans-tetradec-2-enoyl-CoA <=> (S)-3-hydroxytetradecanoyl-CoA | intracellular | 4.2.1.17, 4.2.1.74 | LF82_0614 or LF82_0619 | -
Aldehyde:NAD+ oxidoreductase | H2O + aldehyde + NAD(+) <=> 2 H(+) + NADH(2-) + fatty acid anion | intracellular | 1.2.1.3, 1.2.1.5 | MetaCyc_GJE3_1396_MONOMER or MetaCyc_GJE3_3644_MONOMER | -
Tetradecanoyl-CoA:(acceptor) 2,3-oxidoreductase | H(+) + myristoyl-CoA(4-) + FAD <=> H(+) + FADH2 + trans-tetradec-2-enoyl-CoA | intracellular | 1.3.3.6, 1.3.8.7, 1.3.8.8, 1.3.8.9, 1.3.99.-, 1.3.99.13, 1.3.99.3 | LF82_0616 | -
Lauroyl-CoA:(acceptor) 2,3-oxidoreductase | H(+) + lauroyl-CoA(4-) + FAD <=> H(+) + FADH2 + trans-dodec-2-enoyl-CoA(4-) | intracellular | 1.3.3.6, 1.3.8.7, 1.3.8.8, 1.3.99.-, 1.3.99.13, 1.3.99.3 | LF82_0616 | -
Decanoyl-CoA:(acceptor) 2,3-oxidoreductase | H(+) + FADH2 + trans-dec-2-enoyl-CoA <=> H(+) + decanoyl-CoA + FAD | intracellular | 1.3.3.6, 1.3.8.7, 1.3.8.8, 1.3.99.-, 1.3.99.13, 1.3.99.3 | LF82_0616 | -
Octanoyl-CoA:oxygen 2-oxidoreductase | H(+) + octanoyl-CoA(4-) + FAD <=> H(+) + FADH2 + trans-oct-2-enoyl-CoA | intracellular | 1.3.3.6, 1.3.8.7, 1.3.8.8, 1.3.99.-, 1.3.99.13, 1.3.99.3 | LF82_0616 | -
Hexanoyl-CoA:(acceptor) 2,3-oxidoreductase | H(+) + FADH2 + trans-hex-2-enoyl-CoA <=> H(+) + hexanoyl-CoA + FAD | intracellular | 1.3.3.6, 1.3.8.1, 1.3.8.7, 1.3.8.8, 1.3.99.-, 1.3.99.13, 1.3.99.2, 1.3.99.3 | LF82_0616 | -
Butanoyl-CoA:oxygen 2-oxidoreductase | H(+) + crotonoyl-CoA(4-) + FADH2 <=> H(+) + butanoyl-CoA + FAD | intracellular | 1.3.3.6, 1.3.8.1, 1.3.8.7, 1.3.99.-, 1.3.99.2, 1.3.99.3 | LF82_0616 | -
butanoyl-CoA:acetyl-CoA C-butanoyltransferase | CoA + 3-oxohexanoyl-CoA <=> acetyl-CoA(4-) + butanoyl-CoA | intracellular | 2.3.1.155, 2.3.1.16, 2.3.1.9 | LF82_0186 or LF82_3647 | -
Acetyl-CoA:acetyl-CoA C-acetyltransferase | CoA + acetoacetyl-CoA(4-) <=> 2 acetyl-CoA(4-) | intracellular | 2.3.1.16, 2.3.1.9 | LF82_0186 or LF82_3647 | -
Long-chain-fatty-acid:[acyl-carrier-protein] ligase (AMP-forming) | ATP + oleate + holo-[acyl-carrier protein] <=> diphosphate(3-) + AMP + acyl-[acyl-carrier protein] | intracellular | 6.2.1.20 | LF82_0005 | -
Palmitate:CoA ligase (AMP-forming) | diphosphate(3-) + AMP + palmitoyl-CoA <=> palmitate + CoA + ATP | intracellular | 6.2.1.12, 6.2.1.3 | LF82_0615 or MetaCyc_GJE3_1793_MONOMER | -
cis,cis-3,6-Dodecadienoyl-CoA delta3-cis-delta2-trans-isomerase | trans,cis-Lauro-2,6-dienoyl-CoA <=> cis,cis-3,6-Dodecadienoyl-CoA | intracellular | 5.3.3.8 | LF82_0614 or LF82_0619 | -

Genes: LF82_0616, LF82_0614, LF82_0619, LF82_0005, LF82_0186, LF82_3647, LF82_0035, LF82_0036, LF82_0737, LF82_3344, MetaCyc_GJE3_624_MONOMER, MetaCyc_GJE3_3050_MONOMER, MetaCyc_GJE3_3646_MONOMER, LF82_0615, MetaCyc_GJE3_1793_MONOMER, MetaCyc_GJE3_1396_MONOMER, MetaCyc_GJE3_3644_MONOMER

Subsystem: Fatty acid degradation